1496.5450.PATRIC.KEGGprot.bhi (csbl/cdifficile_diet_interactions): Phenylalanine metabolism
Organism: an organism or community that the file does not name
13 reactions and 35 genes.
The model file names no subsystems; reactions are grouped by the subsystem or pathway that their identifiers have in BiGG, VMH, KEGG or MetaCyc, so a group may be only a fragment of its pathway.
Identifiers like cdf:CD630_22000 are KEGG genes, often of other species, which seem to stand in for this genome's matching genes.

1. Phenylalanine Transaminase, EC 2.6.1.1, 2.6.1.5, 2.6.1.57
   Phenylpyruvate + L-Glutamate ⇌ L-Phenylalanine + 2-Oxoglutarate  (cytosol)
   Genes: cdf:CD630_22000 or tep:TepRe1_2041 or cdf:CD630_15490 or pdc:CDIF630_03092 or cdf:CD630_23820 or phar:NCTC13077_00461 or cdf:CD630_13390 or mdv:C5Q96_00430 or cdf:CD630_01070

2. L-Phenylalanine:oxygen 2-oxidoreductase (decarboxylating), EC 1.11.1.21, 1.11.1.7, 1.13.12.9
   O2 + L-Phenylalanine → 2-Phenylacetamide + H2O + CO2  (cytosol)

3. 2-phenylacetamide amidohydrolase, EC 3.5.1.4
   2-Phenylacetamide + H2O + H+ ⇌ PACT + NH3  (cytosol)
   Genes: fbt:D770_25305 or vei:Veis_0353 or lagg:B0E33_10030

4. Phenylacetate-Coa Ligase, EC 6.2.1.30
   ATP + CoA + PACT → Phenylacetyl-CoA + PPi + AMP + 2 H+  (cytosol)
   Genes: dba:Dbac_1405 or dalk:DSCA_28400 or dwd:DSCW_47150

5. N-Benzoylglycine amidohydrolase, EC 3.5.1.32
   Hippurate + H2O ⇌ Glycine + Benzoate  (cytosol)
   Genes: bage:BADSM9389_38660 or cpau:EHF44_05290 or ngg:RG540_CH38170 or sht:KO02_09355 or neo:CYG48_17335 or rjg:CCGE525_33350 or roy:G3A56_12125 or bapi:BBC0122_000750 or cjj:CJJ81176_1004 or ngl:RG1141_CH37520 or ear:CCG31310

6. Caffeoyl-CoA O-methyltransferase, EC 2.1.1.104
   Caffeoyl-CoA + S-Adenosyl-L-methionine ⇌ Feruloyl-CoA + S-Adenosyl-homocysteine + H+  (cytosol)
   Genes: bce:BC4378

7. Acetaldehyde Dehydrogenase (Acetylating), EC 1.2.1.10
   NAD + CoA + Acetaldehyde ⇌ NADH + Acetyl-CoA + H+  (cytosol)
   Genes: cdc:CD196_1792 or pdc:CDIF630_03250 or cdf:CD630_03340

8. Succinyl-CoA:acetyl-CoA C-acyltransferase, EC 2.3.1.-, 2.3.1.16, 2.3.1.174
   Acetyl-CoA + Succinyl-CoA ⇌ 3-Oxoadipyl-CoA + CoA  (cytosol)

9. 3-Hydroxyadipyl-Coa Dehydrogenase, EC 1.1.1.157, 1.1.1.35
   (3S)-3-Hydroxyadipyl-CoA + NAD ⇌ 3-Oxoadipyl-CoA + NADH + H+  (cytosol)
   Genes: cdf:CD630_10580

10. Phenylpyruvate Dioxygenase, EC 1.13.11.27
   O2 + Phenylpyruvate → 2-Hydroxyphenylacetate + CO2  (cytosol)
   Genes: eta:ETA_15010

11. Phenylpropanoate:NAD+ delta2-oxidoreductase, EC 1.3.1.31
   (E)-Cinnamate + NADH + H+ ⇌ Phenylpropanoate + NAD  (cytosol)
   Genes: tep:TepRe1_1798 or twi:Thewi_0323

12. 3-phenylpropanoate,NADH:oxygen oxidoreductase (2,3-hydroxylating), EC 1.14.12.19
   NADH + O2 + H+ + Phenylpropanoate → cis-3-(3-carboxyethyl)-3,5-cyclohexadiene-1,2-diol + NAD  (cytosol)
   Genes: mten:GWK48_09685

13. trans-Cinnamate,NADH:oxygen oxidoreductase (2,3-hydroxylating), EC 1.14.12.19
   NADH + O2 + H+ + (E)-Cinnamate → cis-3-(3-Carboxyethenyl)-3,5-cyclohexadiene-1,2-diol + NAD  (cytosol)
   Genes: mten:GWK48_09685